One subsystem of SRR9222239.asm1 (Gibbons-Lab/2021_microbiome_course_data), a genome-scale metabolic model of an organism or community that the file does not name: 101 reactions and 14 genes.
The model file names no subsystems; reactions are grouped by the subsystem or pathway that their identifiers have in BiGG, VMH, KEGG or MetaCyc, so a group may be only a fragment of its pathway.

reaction | equation | compartment | EC | gene rule | PMID
2-acyl-glycerophospho-ethanolamine acyltransferase (n-C14:0) | 2-Acyl-sn-glycero-3-phosphoethanolamine (n-C14:0) + ATP + Tetradecanoate (n-C14:0) → AMP + Phosphatidylethanolamine (ditetradecanoyl, n-C14:0) + Diphosphate | cytosol | - | k141_41_6 | -
2-acyl-glycerophospho-ethanolamine acyltransferase (n-C16:0) | 2-Acyl-sn-glycero-3-phosphoethanolamine (n-C16:0) + ATP + Hexadecanoate (n-C16:0) → AMP + Phosphatidylethanolamine (dihexadecanoyl, n-C16:0) + Diphosphate | cytosol | 2.3.1.40 | k141_41_6 | -
2-acyl-glycerophospho-ethanolamine acyltransferase (n-C18:0) | 2-Acyl-sn-glycero-3-phosphoethanolamine (n-C18:0) + ATP + Octadecanoate (n-C18:0) → AMP + Phosphatidylethanolamine (dioctadecanoyl, n-C18:0) + Diphosphate | cytosol | 2.3.1.40 | k141_41_6 | -
2-acyl-glycerophospho-ethanolamine acyltransferase (n-C18:1) | 2-Acyl-sn-glycero-3-phosphoethanolamine (n-C18:1) + ATP + Octadecenoate (n-C18:1) → AMP + Phosphatidylethanolamine (dioctadec-11-enoyl, n-C18:1) + Diphosphate | cytosol | - | k141_41_6 | -
Acyl-(acyl carrier protein):phosphate acyltransferase (C12:0) | Dodecanoyl-ACP (n-C12:0ACP) + H+ + Phosphate → Acyl carrier protein + Dodecanoly-phosphate (n-C12:0) | cytosol | - | k141_142_29 or (k141_142_28 and k141_142_29) | -
Acyl-phosphate:glycerol-3-phosphate acyltransferase (C12:0) | Dodecanoly-phosphate (n-C12:0) + Glycerol 3-phosphate → 1-dodecanoyl-sn-glycerol 3-phosphate + H+ + Phosphate | cytosol | - | k141_158_3 | -
1-tetradecanoyl-sn-glycerol 3-phosphate O-acyltransferase (n-C12:0) | 1-dodecanoyl-sn-glycerol 3-phosphate + Dodecanoyl-ACP (n-C12:0ACP) → Acyl carrier protein + 1,2-didodecanoyl-sn-glycerol 3-phosphate | cytosol | 2.3.1.51 | - | -
CDP-diacylglycerol synthetase (n-C12:0) | CTP + H+ + 1,2-didodecanoyl-sn-glycerol 3-phosphate → CDP-1,2-didodecanoylglycerol + Diphosphate | cytosol | 2.7.7.41 | k141_94_42 | -
Phosphatidylglycerol synthase (n-C12:0) | CDP-1,2-didodecanoylglycerol + Glycerol 3-phosphate → CMP + H+ + Phosphatidylglycerophosphate (didodecanoyl, n-C12:0) | cytosol | 2.7.8.5 | k141_10_12 | -
Phosphatidylglycerol phosphate phosphatase (n-C14:0) | H2O + Phosphatidylglycerophosphate (didodecanoyl, n-C12:0) → Phosphatidylglycerol (didodecanoyl, n-C12:0) + Phosphate | cytosol | 3.1.3.27 | - | -
Acylphosphatase (C12:0) | Dodecanoly-phosphate (n-C12:0) + H2O → Dodecanoate (n-C12:0) + 2 H+ + Phosphate | cytosol | - | k141_94_89 | -
2-acyl-glycerophospho-ethanolamine acyltransferase (n-C12:0) | 2-Acyl-sn-glycero-3-phosphoethanolamine (n-C12:0) + ATP + Dodecanoate (n-C12:0) → AMP + Phosphatidylethanolamine (didodecanoyl, n-C12:0) + Diphosphate | cytosol | - | k141_41_6 | -
Acyl-(acyl carrier protein):phosphate acyltransferase (C14:1) | H+ + Phosphate + Cis-tetradec-7-enoyl-[acyl-carrier protein] (n-C14:1) → Acyl carrier protein + Tetradecanoyl-phosphate (n-C14:1) | cytosol | - | k141_142_29 or (k141_142_28 and k141_142_29) | -
Acyl-phosphate:glycerol-3-phosphate acyltransferase (C14:1) | Glycerol 3-phosphate + Tetradecanoyl-phosphate (n-C14:1) → 1-tetradec-7-enoyl-sn-glycerol 3-phosphate + H+ + Phosphate | cytosol | - | k141_158_3 | -
1-tetradec-7-enoyl-sn-glycerol 3-phosphate O-acyltransferase (n-C14:1) | 1-tetradec-7-enoyl-sn-glycerol 3-phosphate + Cis-tetradec-7-enoyl-[acyl-carrier protein] (n-C14:1) → Acyl carrier protein + 1,2-ditetradec-7-enoyl-sn-glycerol 3-phosphate | cytosol | 2.3.1.51 | - | -
CDP-diacylglycerol synthetase (n-C14:1) | CTP + H+ + 1,2-ditetradec-7-enoyl-sn-glycerol 3-phosphate → CDP-1,2-ditetradec-7-enoylglycerol + Diphosphate | cytosol | 2.7.7.41 | k141_94_42 | -
Phosphatidylglycerol synthase (n-C14:1) | CDP-1,2-ditetradec-7-enoylglycerol + Glycerol 3-phosphate → CMP + H+ + Phosphatidylglycerophosphate (ditetradec-7-enoyl, n-C14:1) | cytosol | - | k141_10_12 | -
Phosphatidylglycerol phosphate phosphatase (n-C14:1) | H2O + Phosphatidylglycerophosphate (ditetradec-7-enoyl, n-C14:1) → Phosphatidylglycerol (ditetradec-7-enoyl, n-C14:1) + Phosphate | cytosol | - | - | -
Acylphosphatase (C14:1) | H2O + Tetradecanoyl-phosphate (n-C14:1) → 2 H+ + Phosphate + Tetradecenoate (n-C14:1) | cytosol | - | k141_94_89 | -
2-acyl-glycerophospho-ethanolamine acyltransferase (n-C14:1) | 2-Acyl-sn-glycero-3-phosphoethanolamine (n-C14:1) + ATP + Tetradecenoate (n-C14:1) → AMP + Phosphatidylethanolamine (ditetradec-7-enoyl, n-C14:1) + Diphosphate | cytosol | - | k141_41_6 | -
Acyl-(acyl carrier protein):phosphate acyltransferase (C16:1) | H+ + Cis-hexadec-9-enoyl-[acyl-carrier protein] (n-C16:1) + Phosphate → Acyl carrier protein + Hexadecanoyl-phosphate (n-C16:1) | cytosol | - | k141_142_29 or (k141_142_28 and k141_142_29) | -
Acyl-phosphate:glycerol-3-phosphate acyltransferase (C16:1) | Glycerol 3-phosphate + Hexadecanoyl-phosphate (n-C16:1) → 1-hexadec-9-enoyl-sn-glycerol 3-phosphate + H+ + Phosphate | cytosol | - | k141_158_3 | -
1-hexadec-7-enoyl-sn-glycerol 3-phosphate O-acyltransferase (n-C16:1) | 1-hexadec-9-enoyl-sn-glycerol 3-phosphate + Cis-hexadec-9-enoyl-[acyl-carrier protein] (n-C16:1) → Acyl carrier protein + 1,2-dihexadec-9-enoyl-sn-glycerol 3-phosphate | cytosol | 2.3.1.51 | - | -
CDP-diacylglycerol synthetase (n-C16:1) | CTP + H+ + 1,2-dihexadec-9-enoyl-sn-glycerol 3-phosphate → CDP-1,2-dihexadec-9-enoylglycerol + Diphosphate | cytosol | 2.7.7.41 | k141_94_42 | -
Phosphatidylglycerol synthase (n-C16:1) | CDP-1,2-dihexadec-9-enoylglycerol + Glycerol 3-phosphate → CMP + H+ + Phosphatidylglycerophosphate (dihexadec-9-enoyl, n-C16:1) | cytosol | 2.7.8.5 | k141_10_12 | -
Phosphatidylglycerol phosphate phosphatase (n-C16:1) | H2O + Phosphatidylglycerophosphate (dihexadec-9-enoyl, n-C16:1) → Phosphatidylglycerol (dihexadec-9-enoyl, n-C16:1) + Phosphate | cytosol | 3.1.3.27 | - | -
Acylphosphatase (C16:1) | H2O + Hexadecanoyl-phosphate (n-C16:1) → 2 H+ + Hexadecenoate (n-C16:1) + Phosphate | cytosol | - | k141_94_89 | -
2-acyl-glycerophospho-ethanolamine acyltransferase (n-C16:1) | 2-Acyl-sn-glycero-3-phosphoethanolamine (n-C16:1) + ATP + Hexadecenoate (n-C16:1) → AMP + Phosphatidylethanolamine (dihexadec-9enoyl, n-C16:1) + Diphosphate | cytosol | - | k141_41_6 | -
Aldose reductase (acetol) | Acetol cytosol + H+ + NADH → (R)-Propane-1,2-diol + NAD+ | cytosol | - | k141_114_11 | -
Diacylglycerol kinase (n-C12:0) | 1,2-Diacyl-sn-glycerol (didodecanoyl, n-C12:0) + ATP → ADP + H+ + 1,2-didodecanoyl-sn-glycerol 3-phosphate | cytosol | - | k141_155_21 | -
Diacylglycerol kinase (n-C14:0) | 1,2-Diacyl-sn-glycerol (ditetradecanoyl, n-C14:0) + ATP → ADP + H+ + 1,2-ditetradecanoyl-sn-glycerol 3-phosphate | cytosol | - | k141_155_21 | -
CDP-diacylglycerol synthetase (n-C14:0) | CTP + H+ + 1,2-ditetradecanoyl-sn-glycerol 3-phosphate → CDP-1,2-ditetradecanoylglycerol + Diphosphate | cytosol | 2.7.7.41 | k141_94_42 | -
Phosphatidylglycerol synthase (n-C14:0) | CDP-1,2-ditetradecanoylglycerol + Glycerol 3-phosphate → CMP + H+ + Phosphatidylglycerophosphate (ditetradecanoyl, n-C14:0) | cytosol | - | k141_10_12 | -
Phosphatidylglycerol phosphate phosphatase (n-C14:0) | H2O + Phosphatidylglycerophosphate (ditetradecanoyl, n-C14:0) → Phosphatidylglycerol (ditetradecanoyl, n-C14:0) + Phosphate | cytosol | - | - | -
Diacylglycerol kinase (n-C14:1) | 1,2-Diacyl-sn-glycerol (ditetradec-7-enoyl, n-C14:1) + ATP → ADP + H+ + 1,2-ditetradec-7-enoyl-sn-glycerol 3-phosphate | cytosol | - | k141_155_21 | -
Diacylglycerol kinase (n-C16:0) | 1,2-Diacyl-sn-glycerol (dihexadecanoyl, n-C16:0) + ATP → ADP + H+ + 1,2-dihexadecanoyl-sn-glycerol 3-phosphate | cytosol | 2.7.1.107 | k141_155_21 | -
CDP-diacylglycerol synthetase (n-C16:0) | CTP + H+ + 1,2-dihexadecanoyl-sn-glycerol 3-phosphate → CDP-1,2-dihexadecanoylglycerol + Diphosphate | cytosol | 2.7.7.41 | k141_94_42 | -
CLS | CDP-1,2-dihexadecanoylglycerol + Phosphatidylglycerol (dihexadecanoyl, n-C16:0) ⇌ Cardiolipin (tetrahexadecanoyl, n-C16:0) + CMP + H+ | cytosol | - | - | -
Cardiolipin synthase (n-C16:0) | 2 Phosphatidylglycerol (dihexadecanoyl, n-C16:0) ⇌ Cardiolipin (tetrahexadecanoyl, n-C16:0) + Glycerol | cytosol | - | k141_150_15 | -
Phosphatidylglycerol synthase (n-C16:0) | CDP-1,2-dihexadecanoylglycerol + Glycerol 3-phosphate → CMP + H+ + Phosphatidylglycerophosphate (dihexadecanoyl, n-C16:0) | cytosol | 2.7.8.5 | k141_10_12 | -
Phosphatidylglycerol phosphate phosphatase (n-C16:0) | H2O + Phosphatidylglycerophosphate (dihexadecanoyl, n-C16:0) → Phosphatidylglycerol (dihexadecanoyl, n-C16:0) + Phosphate | cytosol | 3.1.3.27 | k141_94_110 or k141_94_56 | -
Diacylglycerol kinase (n-C16:1) | 1,2-Diacyl-sn-glycerol (dihexadec-9-enoyl, n-C16:1) + ATP → ADP + H+ + 1,2-dihexadec-9-enoyl-sn-glycerol 3-phosphate | cytosol | - | k141_155_21 | -
Diacylglycerol kinase (n-C18:0) | 1,2-Diacyl-sn-glycerol (dioctadecanoyl, n-C18:0) + ATP → ADP + H+ + 1,2-dioctadecanoyl-sn-glycerol 3-phosphate | cytosol | - | k141_155_21 | -
CDP-diacylglycerol synthetase (n-C18:0) | CTP + H+ + 1,2-dioctadecanoyl-sn-glycerol 3-phosphate → CDP-1,2-dioctadecanoylglycerol + Diphosphate | cytosol | 2.7.7.41 | k141_94_42 | -
Phosphatidylglycerol synthase (n-C18:0) | CDP-1,2-dioctadecanoylglycerol + Glycerol 3-phosphate → CMP + H+ + Phosphatidylglycerophosphate (dioctadecanoyl, n-C18:0) | cytosol | 2.7.8.5 | k141_10_12 | -
Phosphatidylglycerol phosphate phosphatase (n-C18:0) | H2O + Phosphatidylglycerophosphate (dioctadecanoyl, n-C18:0) → Phosphatidylglycerol (dioctadecanoyl, n-C18:0) + Phosphate | cytosol | 3.1.3.27 | - | -
Diacylglycerol kinase (n-C18:1) | 1,2-Diacyl-sn-glycerol (dioctadec-11-enoyl, n-C18:1) + ATP → ADP + H+ + 1,2-dioctadec-11-enoyl-sn-glycerol 3-phosphate | cytosol | - | k141_155_21 | -
CDP-diacylglycerol synthetase (n-C18:1) | CTP + H+ + 1,2-dioctadec-11-enoyl-sn-glycerol 3-phosphate → CDP-1,2-dioctadec-11-enoylglycerol + Diphosphate | cytosol | 2.7.7.41 | k141_94_42 | -
Phosphatidylglycerol synthase (n-C18:1) | CDP-1,2-dioctadec-11-enoylglycerol + Glycerol 3-phosphate → CMP + H+ + Phosphatidylglycerophosphate (dioctadec-11-enoyl, n-C18:1) | cytosol | 2.7.8.5 | k141_10_12 | -
Phosphatidylglycerol phosphate phosphatase (n-C18:1) | H2O + Phosphatidylglycerophosphate (dioctadec-11-enoyl, n-C18:1) → Phosphatidylglycerol (dioctadec-11-enoyl, n-C18:1) + Phosphate | cytosol | 3.1.3.27 | - | -
Glycerol 3 phosphate dehydrogenase  NAD | Dihydroxyacetone phosphate + H+ + NADH ⇌ Glycerol 3-phosphate + NAD+ | cytosol | 1.1.1.8, 1.1.1.94 | k141_61_38 | -
Glycerol-3-phosphate acyltransferase (C12:0) | Dodecanoyl-ACP (n-C12:0ACP) + Glycerol 3-phosphate → 1-dodecanoyl-sn-glycerol 3-phosphate + Acyl carrier protein | cytosol | 2.3.1.15 | k141_142_28 or k141_142_29 | -
Glycerol-3-phosphate acyltransferase (C14:1) | Glycerol 3-phosphate + Cis-tetradec-7-enoyl-[acyl-carrier protein] (n-C14:1) → 1-tetradec-7-enoyl-sn-glycerol 3-phosphate + Acyl carrier protein | cytosol | 2.3.1.15 | k141_142_28 | -
Glycerol-3-phosphate acyltransferase (C16:1) | Glycerol 3-phosphate + Cis-hexadec-9-enoyl-[acyl-carrier protein] (n-C16:1) → 1-hexadec-9-enoyl-sn-glycerol 3-phosphate + Acyl carrier protein | cytosol | 2.3.1.15 | k141_142_28 or k141_142_29 | -
Lysophospholipase L2 (2-acylglycerophosphotidate, n-C12:0) | 2-dodecanoyl-sn-glycerol 3-phosphate + H2O → Dodecanoate (n-C12:0) + Glycerol 3-phosphate + 2 H+ | cytosol | 3.1.1.5 | - | -
Lysophospholipase L2 (2-acylglycerophosphotidate, n-C14:1) | 2-tetradec-7-enoyl-sn-glycerol 3-phosphate + H2O → Glycerol 3-phosphate + 2 H+ + Tetradecenoate (n-C14:1) | cytosol | 3.1.1.5 | - | -
Lysophospholipase L2 (2-acylglycerophosphotidate, n-C16:1) | 2-hexadec-9-enoyl-sn-glycerol 3-phosphate + H2O → Glycerol 3-phosphate + 2 H+ + Hexadecenoate (n-C16:1) | cytosol | - | - | -
Phosphatidylglycerol phosphate phosphatase (periplasm, n-C14:0) | H2O + Phosphatidylglycerophosphate (didodecanoyl, n-C12:0) → Phosphatidylglycerol (didodecanoyl, n-C12:0) + Phosphate | periplasm | 3.1.3.27 | - | -
Cardiolipin synthase (periplasmic, n-C12:0) | 2 Phosphatidylglycerol (didodecanoyl, n-C12:0) ⇌ Cardiolipin (tetradodecanoyl, n-C12:0) + Glycerol | periplasm | - | k141_150_13 or k141_150_15 | -
Cardiolipin hydrolase (periplasm, n-C12:0) | Cardiolipin (tetradodecanoyl, n-C12:0) + H2O → H+ + 1,2-didodecanoyl-sn-glycerol 3-phosphate + Phosphatidylglycerol (didodecanoyl, n-C12:0) | periplasm | - | - | -
Phosphatidate phosphatase (periplasmic, n-C12:0) | H2O + 1,2-didodecanoyl-sn-glycerol 3-phosphate → 1,2-Diacyl-sn-glycerol (didodecanoyl, n-C12:0) + Phosphate | periplasm | - | - | -
Phospholipase A1 (phosphatidate, n-C12:0) (periplasm) | H2O + 1,2-didodecanoyl-sn-glycerol 3-phosphate → 2-dodecanoyl-sn-glycerol 3-phosphate + Dodecanoate (n-C12:0) | periplasm | 3.1.1.32 | - | -
Phospholipase A2 (phosphatidate, n-C12:0) (periplasm) | H2O + 1,2-didodecanoyl-sn-glycerol 3-phosphate → 1-dodecanoyl-sn-glycerol 3-phosphate + Dodecanoate (n-C12:0) + H+ | periplasm | 3.1.1.4 | - | -
Lysophospholipase L1 (2-acylglycerophosphotidate, n-C12:0) (periplasm) | 1-dodecanoyl-sn-glycerol 3-phosphate + H2O → Dodecanoate (n-C12:0) + Glycerol 3-phosphate + H+ | periplasm | 3.1.1.5 | - | -
Cardiolipin synthase (periplasmic, n-C14:0) | 2 Phosphatidylglycerol (ditetradecanoyl, n-C14:0) ⇌ Cardiolipin (tetratetradecanoyl, n-C14:0) + Glycerol | periplasm | - | k141_150_13 or k141_150_15 | -
Cardiolipin hydrolase (periplasm, n-C14:0) | Cardiolipin (tetratetradecanoyl, n-C14:0) + H2O → H+ + 1,2-ditetradecanoyl-sn-glycerol 3-phosphate + Phosphatidylglycerol (ditetradecanoyl, n-C14:0) | periplasm | - | - | -
Phosphatidate phosphatase (periplasmic, n-C14:0) | H2O + 1,2-ditetradecanoyl-sn-glycerol 3-phosphate → 1,2-Diacyl-sn-glycerol (ditetradecanoyl, n-C14:0) + Phosphate | periplasm | - | - | -
Cardiolipin synthase (periplasmic, n-C14:1) | 2 Phosphatidylglycerol (ditetradec-7-enoyl, n-C14:1) ⇌ Cardiolipin (tetratetradec-7-enoyl, n-C14:1) + Glycerol | periplasm | - | k141_150_13 or k141_150_15 | -
Cardiolipin hydrolase (periplasm, n-C14:1) | Cardiolipin (tetratetradec-7-enoyl, n-C14:1) + H2O → H+ + 1,2-ditetradec-7-enoyl-sn-glycerol 3-phosphate + Phosphatidylglycerol (ditetradec-7-enoyl, n-C14:1) | periplasm | - | - | -
Phosphatidate phosphatase (periplasmic, n-C14:1) | H2O + 1,2-ditetradec-7-enoyl-sn-glycerol 3-phosphate → 1,2-Diacyl-sn-glycerol (ditetradec-7-enoyl, n-C14:1) + Phosphate | periplasm | - | - | -
Phospholipase A1 (phosphatidate, n-C14:1) (periplasm) | H2O + 1,2-ditetradec-7-enoyl-sn-glycerol 3-phosphate → 2-tetradec-7-enoyl-sn-glycerol 3-phosphate + Tetradecenoate (n-C14:1) | periplasm | 3.1.1.32 | - | -
Phospholipase A2 (phosphatidate, n-C14:1) (periplasm) | H2O + 1,2-ditetradec-7-enoyl-sn-glycerol 3-phosphate → 1-tetradec-7-enoyl-sn-glycerol 3-phosphate + H+ + Tetradecenoate (n-C14:1) | periplasm | 3.1.1.4 | - | -
Lysophospholipase L1 (2-acylglycerophosphotidate, n-C14:1) (periplasm) | 1-tetradec-7-enoyl-sn-glycerol 3-phosphate + H2O → Glycerol 3-phosphate + H+ + Tetradecenoate (n-C14:1) | periplasm | 3.1.1.5 | - | -
Cardiolipin synthase (periplasmic, n-C16:0) | 2 Phosphatidylglycerol (dihexadecanoyl, n-C16:0) ⇌ Cardiolipin (tetrahexadecanoyl, n-C16:0) + Glycerol | periplasm | - | k141_150_13 or k141_150_15 | -
Cardiolipin hydrolase (periplasm, n-C16:0) | Cardiolipin (tetrahexadecanoyl, n-C16:0) + H2O → H+ + 1,2-dihexadecanoyl-sn-glycerol 3-phosphate + Phosphatidylglycerol (dihexadecanoyl, n-C16:0) | periplasm | - | - | -
Phosphatidate phosphatase (periplasmic, n-C16:0) | H2O + 1,2-dihexadecanoyl-sn-glycerol 3-phosphate → 1,2-Diacyl-sn-glycerol (dihexadecanoyl, n-C16:0) + Phosphate | periplasm | 3.1.3.4 | - | -
Cardiolipin synthase (periplasmic, n-C16:1) | 2 Phosphatidylglycerol (dihexadec-9-enoyl, n-C16:1) ⇌ Cardiolipin (tetrahexadec-9-enoyl, n-C16:1) + Glycerol | periplasm | - | k141_150_13 or k141_150_15 | -
Cardiolipin hydrolase (periplasm, n-C16:1) | Cardiolipin (tetrahexadec-9-enoyl, n-C16:1) + H2O → H+ + 1,2-dihexadec-9-enoyl-sn-glycerol 3-phosphate + Phosphatidylglycerol (dihexadec-9-enoyl, n-C16:1) | periplasm | - | - | -
Phosphatidate phosphatase (periplasmic, n-C16:1) | H2O + 1,2-dihexadec-9-enoyl-sn-glycerol 3-phosphate → 1,2-Diacyl-sn-glycerol (dihexadec-9-enoyl, n-C16:1) + Phosphate | periplasm | - | - | -
Phospholipase A1 (phosphatidate, n-C16:1) (periplasm) | H2O + 1,2-dihexadec-9-enoyl-sn-glycerol 3-phosphate → 2-hexadec-9-enoyl-sn-glycerol 3-phosphate + Hexadecenoate (n-C16:1) | periplasm | - | - | -
Phospholipase A2 (phosphatidate, n-C16:1) (periplasm) | H2O + 1,2-dihexadec-9-enoyl-sn-glycerol 3-phosphate → 1-hexadec-9-enoyl-sn-glycerol 3-phosphate + H+ + Hexadecenoate (n-C16:1) | periplasm | - | - | -
Lysophospholipase L1 (2-acylglycerophosphotidate, n-C16:1) (periplasm) | 1-hexadec-9-enoyl-sn-glycerol 3-phosphate + H2O → Glycerol 3-phosphate + H+ + Hexadecenoate (n-C16:1) | periplasm | - | - | -
Cardiolipin synthase (periplasmic, n-C18:0) | 2 Phosphatidylglycerol (dioctadecanoyl, n-C18:0) ⇌ Cardiolipin (tetraoctadecanoyl, n-C18:0) + Glycerol | periplasm | - | k141_150_13 or k141_150_15 | -
Cardiolipin hydrolase (periplasm, n-C18:0) | Cardiolipin (tetraoctadecanoyl, n-C18:0) + H2O → H+ + 1,2-dioctadecanoyl-sn-glycerol 3-phosphate + Phosphatidylglycerol (dioctadecanoyl, n-C18:0) | periplasm | - | - | -
Phosphatidate phosphatase (periplasmic, n-C18:0) | H2O + 1,2-dioctadecanoyl-sn-glycerol 3-phosphate → 1,2-Diacyl-sn-glycerol (dioctadecanoyl, n-C18:0) + Phosphate | periplasm | - | - | -
Cardiolipin synthase (periplasmic, n-C18:1) | 2 Phosphatidylglycerol (dioctadec-11-enoyl, n-C18:1) ⇌ Cardiolipin (tetraoctadec-11-enoyl, n-C18:1) + Glycerol | periplasm | - | k141_150_13 or k141_150_15 | -
Cardiolipin hydrolase (periplasm, n-C18:1) | Cardiolipin (tetraoctadec-11-enoyl, n-C18:1) + H2O → H+ + 1,2-dioctadec-11-enoyl-sn-glycerol 3-phosphate + Phosphatidylglycerol (dioctadec-11-enoyl, n-C18:1) | periplasm | - | - | -
Phosphatidate phosphatase (periplasmic, n-C18:1) | H2O + 1,2-dioctadec-11-enoyl-sn-glycerol 3-phosphate → 1,2-Diacyl-sn-glycerol (dioctadec-11-enoyl, n-C18:1) + Phosphate | periplasm | - | - | -
Phosphatidylglycerol phosphate phosphatase (periplasm, n-C14:0) | H2O + Phosphatidylglycerophosphate (ditetradecanoyl, n-C14:0) → Phosphatidylglycerol (ditetradecanoyl, n-C14:0) + Phosphate | periplasm | - | - | -
Phosphatidylglycerol phosphate phosphatase (periplasm, n-C14:1) | H2O + Phosphatidylglycerophosphate (ditetradec-7-enoyl, n-C14:1) → Phosphatidylglycerol (ditetradec-7-enoyl, n-C14:1) + Phosphate | periplasm | - | - | -
Phosphatidylglycerol phosphate phosphatase (periplasm, n-C16:0) | H2O + Phosphatidylglycerophosphate (dihexadecanoyl, n-C16:0) → Phosphatidylglycerol (dihexadecanoyl, n-C16:0) + Phosphate | periplasm | 3.1.3.27 | - | -
Phosphatidylglycerol phosphate phosphatase (periplasm, n-C16:1) | H2O + Phosphatidylglycerophosphate (dihexadec-9-enoyl, n-C16:1) → Phosphatidylglycerol (dihexadec-9-enoyl, n-C16:1) + Phosphate | periplasm | 3.1.3.27 | - | -
Phosphatidylglycerol phosphate phosphatase (periplasm, n-C18:0) | H2O + Phosphatidylglycerophosphate (dioctadecanoyl, n-C18:0) → Phosphatidylglycerol (dioctadecanoyl, n-C18:0) + Phosphate | periplasm | 3.1.3.27 | - | -
Phosphatidylglycerol phosphate phosphatase (periplasm, n-C18:1) | H2O + Phosphatidylglycerophosphate (dioctadec-11-enoyl, n-C18:1) → Phosphatidylglycerol (dioctadec-11-enoyl, n-C18:1) + Phosphate | periplasm | 3.1.3.27 | - | -
Phospholipase A1 (phosphatidylethanolamine, n-C12:0) (periplasm) | H2O + Phosphatidylethanolamine (didodecanoyl, n-C12:0) → 2-Acyl-sn-glycero-3-phosphoethanolamine (n-C12:0) + Dodecanoate (n-C12:0) + H+ | periplasm | - | - | -
Phospholipase A1 (phosphatidylethanolamine, n-C14:0) (periplasm) | H2O + Phosphatidylethanolamine (ditetradecanoyl, n-C14:0) → 2-Acyl-sn-glycero-3-phosphoethanolamine (n-C14:0) + H+ + Tetradecanoate (n-C14:0) | periplasm | - | - | -
Phospholipase A1 (phosphatidylethanolamine, n-C14:1) (periplasm) | H2O + Phosphatidylethanolamine (ditetradec-7-enoyl, n-C14:1) → 2-Acyl-sn-glycero-3-phosphoethanolamine (n-C14:1) + H+ + Tetradecenoate (n-C14:1) | periplasm | - | - | -
Phospholipase A1 (phosphatidylethanolamine, n-C16:0) (periplasm) | H2O + Phosphatidylethanolamine (dihexadecanoyl, n-C16:0) → 2-Acyl-sn-glycero-3-phosphoethanolamine (n-C16:0) + H+ + Hexadecanoate (n-C16:0) | periplasm | 3.1.1.32 | - | -
Phospholipase A1 (phosphatidylethanolamine, n-C16:1) (periplasm) | H2O + Phosphatidylethanolamine (dihexadec-9enoyl, n-C16:1) → 2-Acyl-sn-glycero-3-phosphoethanolamine (n-C16:1) + H+ + Hexadecenoate (n-C16:1) | periplasm | - | - | -
Phospholipase A1 (phosphatidylethanolamine, n-C18:0) (periplasm) | H2O + Phosphatidylethanolamine (dioctadecanoyl, n-C18:0) → 2-Acyl-sn-glycero-3-phosphoethanolamine (n-C18:0) + H+ + Octadecanoate (n-C18:0) | periplasm | 3.1.1.32 | - | -
Phospholipase A1 (phosphatidylethanolamine, n-C18:1) (periplasm) | H2O + Phosphatidylethanolamine (dioctadec-11-enoyl, n-C18:1) → 2-Acyl-sn-glycero-3-phosphoethanolamine (n-C18:1) + H+ + Octadecenoate (n-C18:1) | periplasm | - | - | -

Subsystem: Glycerophospholipid metabolism